Starch and sucrose metabolism in an organism or community that the file does not name
Subsystem of iMK_draft04 (jdtibochab/sensitivityAnalysis), a genome-scale metabolic model of an organism or community that the file does not name. It holds 4 reactions and 6 genes.
The model file names no subsystems; reactions are grouped by the subsystem or pathway that their identifiers have in BiGG, VMH, KEGG or MetaCyc, so a group may be only a fragment of its pathway.

1. UDPglucose 6-dehydrogenase, EC 1.1.1.22
   H2O + 2 NAD+ + UDPglucose → 3 H+ + 2 NADH + UDP-D-glucuronate  (cytosol)
   Genes: CylT010220-RA
   Note: Reaction included by getModelFromHomology

2. Trehalose-6-phosphate synthase/phosphatase
   D-Glucose 6-phosphate + H2O + UDPglucose → H+ + Phosphate + Trehalose + UDP C9H11N2O12P2  (cytosol)
   Genes: CylT022267-RA or CylT023386-RA or CylT025744-RA or CylT028875-RA
   Note: Reaction included by getModelFromHomology

3. ATP:D-fructose 6-phosphotransferase, EC 2.7.1.1, 2.7.1.4
   ATP C10H12N5O13P3 + Beta-D-fructose → ADP C10H12N5O10P2 + H+ + Beta-D-Fructose 6-phosphate  (cytosol)
   Genes: CylT008502-RA

4. ATP:D-fructose 6-phosphotransferase, chloroplast, EC 2.7.1.1, 2.7.1.4
   ATP C10H12N5O13P3 + Beta-D-fructose → ADP C10H12N5O10P2 + H+ + Beta-D-Fructose 6-phosphate  (chloroplast)
   Genes: CylT008502-RA

Genes: CylT010220-RA, CylT022267-RA, CylT023386-RA, CylT025744-RA, CylT028875-RA, CylT008502-RA